Lactobacillus plantarum strain RI-514 (Tjmoutinho/Lactobacillus): Glyoxylate and dicarboxylate metabolism
Organism: Lactiplantibacillus plantarum
7 reactions and 7 genes.
The model file names no subsystems; reactions are grouped by the subsystem or pathway that their identifiers have in BiGG, VMH, KEGG or MetaCyc, so a group may be only a fragment of its pathway.

- NAD + Glycerate <=> NADH + H+ + Tartronate semialdehyde in the cytosol. (R)-Glycerate:NAD+ oxidoreductase (EC 1.1.1.60), encoded by 1590_._383_._peg_._1670 or 1590_._383_._peg_._1670.
- NADP + Glycerate <=> NADPH + H+ + Tartronate semialdehyde in the cytosol. (R)-Glycerate:NADP+ oxidoreductase (EC 1.1.1.60), encoded by 1590_._383_._peg_._1670 or 1590_._383_._peg_._1670.
- Tartrate => H2O + Oxaloacetate in the cytosol. (R,R)-tartrate hydro-lyase (oxaloacetate-forming) (EC 4.2.1.32), encoded by 1590_._383_._peg_._3052 or 1590_._383_._peg_._3051.
- NADP + Glycolate <=> NADPH + Glyoxalate + H+ in the cytosol. Glycolate:NADP+ oxidoreductase (EC 1.1.1.26, 1.1.1.79), encoded by 1590_._383_._peg_._2195 and 1590_._383_._peg_._2195.
- NAD + Glycolate <=> NADH + Glyoxalate + H+ in the cytosol. Glycolate:NAD+ oxidoreductase (EC 1.1.1.26, 1.1.1.29, 1.1.99.14), encoded by (1590_._383_._peg_._2195 and 1590_._383_._peg_._2195) or 1590_._383_._peg_._2195.
- NAD + Glycine + Tetrahydrofolate <=> NADH + CO2 + NH3 + 5-10-Methylenetetrahydrofolate in the cytosol. glycine synthase (EC 1.4.4.2, 1.8.1.4, 2.1.2.10), encoded by 1590_._383_._peg_._2320.
- H+ + Hydroxypyruvate <=> CO2 + Glycolaldehyde in the cytosol. hydroxypyruvate carboxy-lyase (glycolaldehyde-forming) (EC 4.1.1.40), encoded by 1590_._383_._peg_._2466 or 1590_._383_._peg_._443.

Genes: 1590_._383_._peg_._1670, 1590_._383_._peg_._3052, 1590_._383_._peg_._3051, 1590_._383_._peg_._2195, 1590_._383_._peg_._2320, 1590_._383_._peg_._2466, 1590_._383_._peg_._443